One subsystem of NP_bin_25_pep (JianfengLiu1/Biohydrogen_GEMs_iMeta), a genome-scale metabolic model of an organism or community that the file does not name: 11 reactions and 12 genes.
The model file names no subsystems; reactions are grouped by the subsystem or pathway that their identifiers have in BiGG, VMH, KEGG or MetaCyc, so a group may be only a fragment of its pathway.

1. 2-dehydro-3-deoxy-phosphogluconate aldolase, EC 4.1.2.14, 4.1.2.55
   2-Dehydro-3-deoxy-D-gluconate 6-phosphate -> Glyceraldehyde 3-phosphate + Pyruvate  (cytosol)
   Genes: NP_bin_25_GM001759

2. Transketolase, EC 2.2.1.1
   Alpha-D-Ribose 5-phosphate + D-Xylulose 5-phosphate <-> Glyceraldehyde 3-phosphate + Sedoheptulose 7-phosphate  (cytosol)
   Genes: NP_bin_25_GM000737

3. Transketolase, EC 2.2.1.1
   D-Erythrose 4-phosphate + D-Xylulose 5-phosphate <-> D-Fructose 6-phosphate + Glyceraldehyde 3-phosphate  (cytosol)
   Genes: NP_bin_25_GM000737

4. Phosphofructokinase (s7p), EC 2.7.1.11
   ATP + Sedoheptulose 7-phosphate -> ADP + H+ + Sedoheptulose 1,7-bisphosphate  (cytosol)
   Genes: NP_bin_25_GM000060 or NP_bin_25_GM000555

5. Sedoheptulose 1,7-bisphosphate D-glyceraldehyde-3-phosphate-lyase, EC 4.1.2.13
   Sedoheptulose 1,7-bisphosphate <-> Dihydroxyacetone phosphate + D-Erythrose 4-phosphate  (cytosol)
   Genes: NP_bin_25_GM000238 or NP_bin_25_GM000643

6. Glucose 6 phosphate isomerase, EC 5.1.3.15, 5.3.1.9
   D-Glucose 6-phosphate <-> Beta D glucose 6 phosphate  (cytosol)
   Genes: NP_bin_25_GM000867

7. Beta-D-Glucose-6-phosphate NADP+ 1-oxoreductase, EC 1.1.1.363, 1.1.1.49
   Beta D glucose 6 phosphate + NADP+ -> 6-phospho-D-glucono-1,5-lactone + H+ + NADPH  (cytosol)

8. 6-phosphogluconolactonase, EC 3.1.1.31
   6-phospho-D-glucono-1,5-lactone + H2O -> 6-Phospho-D-gluconate + H+  (cytosol)
   Genes: NP_bin_25_GM001124

9. Phosphogluconate dehydrogenase, EC 1.1.1.351, 1.1.1.44
   6-Phospho-D-gluconate + NADP+ -> CO2 + NADPH + D-Ribulose 5-phosphate  (cytosol)
   Genes: NP_bin_25_GM001776

10. Ribulose 5-phosphate 3-epimerase, EC 5.1.3.1
   D-Ribulose 5-phosphate <-> D-Xylulose 5-phosphate  (cytosol)
   Genes: NP_bin_25_GM001083

11. Ribose-5-phosphate isomerase, EC 5.3.1.6
   Alpha-D-Ribose 5-phosphate <-> D-Ribulose 5-phosphate  (cytosol)
   Genes: NP_bin_25_GM000046 or NP_bin_25_GM001554

Subsystem: Pentose phosphate pathway